One subsystem of ModelinRefCondition_pap (SystemsBioinformatics/cbmpy), a genome-scale metabolic model of an organism or community that the file does not name: 6 reactions.
The model file names no subsystems; reactions are grouped by the subsystem or pathway that their identifiers have in BiGG, VMH, KEGG or MetaCyc, so a group may be only a fragment of its pathway.

- H+ + L-Glutamate → CO2 + 4-Aminobutanoate in the cytosol. Glutamate Decarboxylase (EC 4.1.1.15), no gene assigned.
- H2O + NADP+ + L-Glutamate ⇌ H+ + NADPH + 2-Oxoglutarate + Ammonium in the cytosol. glutamate dehydrogenase (NADP) (EC 1.4.1.13, 1.4.1.3, 1.4.1.4), no gene assigned.
- H+ + NADH + 2-Oxoglutarate + L-Glutamine → NAD+ + 2 L-Glutamate in the cytosol. glutamate synthase (NADH2) (EC 1.4.1.14), no gene assigned.
- ATP + L-Glutamate + Ammonium → ADP + H+ + Phosphate + L-Glutamine in the cytosol. glutamine synthetase (EC 6.3.1.2), no gene assigned.
- H2O + L-Glutamine → L-Glutamate + Ammonium in the cytosol. glutaminase (EC 1.4.1.13, 1.4.7.1, 3.5.1.2), no gene assigned.
- ATP + H2O + L-Glutamine + L-Glutamyl-tRNA(Gln) → ADP + H+ + Phosphate + L-Glutamate + L-Glutaminyl-tRNA(Gln) in the cytosol. glutamyl-tRNA(Gln) amidotransferase (EC 6.3.5.7), no gene assigned.

Subsystem: Glutamate metabolism